Glycine, serine and threonine metabolism in Oligotropha carboxidovorans (strain ATCC 49405 / DSM 1227 / OM5)
Subsystem of Path2Models BMID000000140297, a genome-scale metabolic model of Oligotropha carboxidovorans (strain ATCC 49405 / DSM 1227 / OM5). It holds 33 reactions and 49 genes.
The model assigns no subsystems; reactions are grouped by the KEGG pathway of their KEGG reaction, so a group may be only a fragment of its pathway. Arrows are two-way because the pipeline did not curate directions.

1. ATP:L-aspartate 4-phosphotransferase (MNXR861_i), EC 2.7.2.4
   ATP + L-aspartate(1-) ⇌ 4-phosphonato-L-aspartic acid(2-) + ADP  (intracellular)
   Genes: OCAR_4095 or MetaCyc_GJPZ_415_MONOMER
   KEGG R00480

2. L-Aspartate-4-semialdehyde:NADP+ oxidoreductase (phosphorylating) (MNXR832_i), EC 1.2.1.11
   H(+) + 4-phosphonato-L-aspartic acid(2-) + NADPH ⇌ L-aspartate 4-semialdehyde + NADP(+) + phosphate  (intracellular)
   Genes: OCAR_4279 or MetaCyc_GJPZ_241_MONOMER
   KEGG R02291

3. L-Homoserine:NAD+ oxidoreductase (MNXR3044_i), EC 1.1.1.3
   H(+) + NADH(2-) + L-aspartate 4-semialdehyde ⇌ L-homoserine zwitterion + NAD(+)  (intracellular)
   Genes: OCAR_6016
   KEGG R01773

4. ATP:L-homoserine O-phosphotransferase (MNXR3047_i), EC 2.7.1.39
   H(+) + O-phosphonato-L-homoserine(2-) + ADP ⇌ ATP + L-homoserine zwitterion  (intracellular)
   Genes: OCAR_7330 or MetaCyc_GJPZ_788_MONOMER
   KEGG R01771

5. L-homoserine:NADP+ oxidoreductase (MNXR3045_i), EC 1.1.1.3
   H(+) + L-aspartate 4-semialdehyde + NADPH ⇌ L-homoserine zwitterion + NADP(+)  (intracellular)
   Genes: OCAR_6016 or MetaCyc_GJPZ_2010_MONOMER
   KEGG R01775

6. D-Glycerate:NADP+ 2-oxidoreductase (MNXR3016_i), EC 1.1.1.79, 1.1.1.81, 1.1.1.92
   H(+) + 3-hydroxypyruvate + NADPH ⇌ D-glycerate + NADP(+)  (intracellular)
   Genes: OCAR_7443 or OCAR_4494 or MetaCyc_GJPZ_689_MONOMER
   KEGG R01392

7. D-Glycerate:NAD+ 2-oxidoreductase (MNXR2769_i), EC 1.1.1.26, 1.1.1.29, 1.1.1.79, 1.1.1.81
   H(+) + NADH(2-) + 3-hydroxypyruvate ⇌ D-glycerate + NAD(+)  (intracellular)
   Genes: OCAR_7443 or OCAR_4494
   KEGG R01388

8. ATP:(R)-glycerate 3-phosphotransferase (MNXR2756_i), EC 2.7.1.31
   H(+) + 3-phospho-D-glycerate + ADP ⇌ D-glycerate + ATP  (intracellular)
   Genes: MetaCyc_GJPZ_689_MONOMER
   KEGG R01514

9. ATP:(R)-glycerate 2-phosphotransferase (MNXR2757_i), EC 2.7.1.165, 2.7.1.31
   H(+) + 2-phospho-D-glycerate + ADP ⇌ D-glycerate + ATP  (intracellular)
   Genes: MetaCyc_GJPZ_689_MONOMER
   KEGG R08572

10. 3-Phospho-D-glycerate:NAD+ 2-oxidoreductase (MNXR4184_i), EC 1.1.1.95
   H(+) + NADH(2-) + 3-phospho-hydroxypyruvate ⇌ 3-phospho-D-glycerate + NAD(+)  (intracellular)
   Genes: OCAR_7157 or MetaCyc_GJPZ_588_MONOMER or MetaCyc_GJPZ_949_MONOMER
   KEGG R01513

11. 2-Phospho-D-glycerate 2,3-phosphomutase (MNXR4195_i), EC 5.4.2.1, 5.4.2.4
   3-phospho-D-glycerate ⇌ 2-phospho-D-glycerate  (intracellular)
   Genes: OCAR_4423 or OCAR_6902 or MetaCyc_GJPZ_1181_MONOMER or MetaCyc_GJPZ_108_MONOMER
   KEGG R01518

12. dihydrolipoylprotein:NAD+ oxidoreductase (MNXR2572_i), EC 1.8.1.4
   H(+) + NADH(2-) + lipoylprotein ⇌ dihydrolipoylprotein + NAD(+)  (intracellular)
   Genes: OCAR_4585 or OCAR_6281
   KEGG R03815

13. S-aminomethyldihydrolipoylprotein:(6S)-tetrahydrofolate aminomethyltransferase (ammonia-forming) (MNXR55550_i), EC 2.1.2.10
   NH4(+) + dihydrolipoylprotein + (6R)-5,10-methylenetetrahydrofolate ⇌ (6S)-5,6,7,8-tetrahydrofolate + S(8)-aminomethyldihydrolipoylprotein  (intracellular)
   Genes: OCAR_5434 or OCAR_5860
   KEGG R04125

14. glycine:lipoylprotein oxidoreductase (decarboxylating and acceptor-aminomethylating) (MNXR55549_i), EC 1.4.4.2
   CO(2) + S(8)-aminomethyldihydrolipoylprotein ⇌ glycine + lipoylprotein  (intracellular)
   Genes: OCAR_5432
   KEGG R03425

15. L-Serine:glyoxylate aminotransferase (MNXR5465_i), EC 2.6.1.45
   L-serine + glyoxylate ⇌ glycine + 3-hydroxypyruvate  (intracellular)
   Genes: OCAR_6690 or OCAR_6692 or OCAR_5860 or MetaCyc_GJPZ_1376_MONOMER or MetaCyc_GJPZ_1378_MONOMER
   KEGG R00588

16. 5,10-Methylenetetrahydrofolate:glycine hydroxymethyltransferase (MNXR2619_i), EC 2.1.2.1
   (6R)-5,10-methylenetetrahydrofolate + H2O + glycine ⇌ L-serine + (6S)-5,6,7,8-tetrahydrofolate  (intracellular)
   Genes: OCAR_5860 or OCAR_5434 or MetaCyc_GJPZ_2158_MONOMER
   KEGG R00945

17. L-Serine:pyruvate aminotransferase (MNXR4896_i), EC 2.6.1.51
   pyruvate + L-serine ⇌ L-alanine zwitterion + 3-hydroxypyruvate  (intracellular)
   Genes: OCAR_6690 or OCAR_6692
   KEGG R00585

18. O-phospho-L-serine phosphohydrolase (MNXR4486_i), EC 3.1.3.2, 3.1.3.26, 3.1.3.3, 3.1.3.8
   H2O + O-phospho-L-serine ⇌ L-serine + phosphate  (intracellular)
   Genes: OCAR_5282 or MetaCyc_GJPZ_2690_MONOMER
   KEGG R00582

19. L-serine ammonia-lyase (MNXR4812_i), EC 4.2.1.13, 4.3.1.15, 4.3.1.17, 4.3.1.19
   NH4(+) + pyruvate ⇌ L-serine  (intracellular)
   Genes: OCAR_5347
   KEGG R00220

20. CDP-diacylglycerol:L-serine 3-phosphatidyltransferase (MNXR58187_i), EC 2.7.8.8
   H(+) + CMP + 3-sn-phosphatidyl-L-serine ⇌ a CDP-diacylglycerol + L-serine  (intracellular)
   Genes: OCAR_6511 or MetaCyc_GJPZ_1547_MONOMER
   KEGG R01800

21. L-serine hydro-lyase [adding 1-C-(indol-3-yl)glycerol 3-phosphate; L-tryptophan and glyceraldehyde-3-phosphate-forming] (MNXR5139_i), EC 4.2.1.20
   H2O + D-glyceraldehyde 3-phosphate + L-tryptophan zwitterion ⇌ L-serine + (1S,2R)-1-C-(indol-3-yl)glycerol 3-phosphate(2-)  (intracellular)
   Genes: OCAR_4477 or OCAR_4478 or MetaCyc_GJPZ_56_MONOMER or MetaCyc_GJPZ_57_MONOMER
   KEGG R02722

22. succinyl-CoA:glycine C-succinyltransferase (decarboxylating) (MNXR628_i), EC 2.3.1.37
   H(+) + glycine + succinyl-CoA(5-) ⇌ CoA + CO(2) + 5-aminolevulinate  (intracellular)
   Genes: OCAR_4706
   KEGG R00830

23. Glycine:2-oxoglutarate aminotransferase (MNXR33777_i), EC 2.6.1.4, 2.6.1.44
   2-oxoglutarate + glycine ⇌ glyoxylate + L-glutamate  (intracellular)
   Genes: OCAR_6690 or OCAR_6692
   KEGG R00372

24. 3-Phosphoserine:2-oxoglutarate aminotransferase (MNXR32268_i), EC 2.6.1.52
   2-oxoglutarate + O-phospho-L-serine ⇌ 3-phospho-hydroxypyruvate + L-glutamate  (intracellular)
   Genes: OCAR_7158 or MetaCyc_GJPZ_948_MONOMER
   KEGG R04173

25. Glycine:ferricytochrome-c oxidoreductase (deaminating) (MNXR14580_i), EC 1.4.2.1
   H2O + 2 ferricytochrome c + glycine ⇌ 2 H(+) + NH4(+) + 2 ferrocytochrome c + glyoxylate  (intracellular)
   Genes: OCAR_6690 or OCAR_6692
   KEGG R00364

26. glycine:oxygen oxidoreductase (deaminating) (MNXR2774_i), EC 1.4.3.19, 1.4.3.3
   H2O + glycine + dioxygen ⇌ NH4(+) + hydrogen peroxide + glyoxylate  (intracellular)
   Genes: OCAR_6690 or OCAR_6692
   KEGG R00366

27. L-threonine ammonia-lyase (2-oxobutanoate-forming) (MNXR5058_i), EC 4.3.1.19
   NH4(+) + 2-oxobutanoate ⇌ L-threonine zwitterion  (intracellular)
   Genes: OCAR_5347 or MetaCyc_GJPZ_2629_MONOMER
   KEGG R00996

28. O-phospho-L-homoserine phosphate-lyase (adding water;L-threonine-forming) (MNXR5064_i), EC 4.2.3.1, 4.2.99.2
   O-phosphonato-L-homoserine(2-) + H2O ⇌ L-threonine zwitterion + phosphate  (intracellular)
   Genes: OCAR_4693 or MetaCyc_GJPZ_3255_MONOMER
   KEGG R01466

29. L-threonine:NAD+ oxidoreductase (MNXR5057_i), EC 1.1.1.103
   2 H(+) + NADH(2-) + L-2-amino-3-oxobutanoate ⇌ L-threonine zwitterion + NAD(+)  (intracellular)
   Genes: MetaCyc_GJPZ_1223_MONOMER
   KEGG R01465

30. p-cumic alcohol:NAD+ oxidoreductase (MNXR946_i), EC 1.2.1.3, 1.2.1.8
   H2O + betaine aldehyde + NAD(+) ⇌ 2 H(+) + NADH(2-) + betaine  (intracellular)
   Genes: MetaCyc_GJPZ_2964_MONOMER
   KEGG R02565

31. Trimethylaminoacetate:L-homosysteine S-methyltransferase (MNXR949_i), EC 2.1.1.5
   homocysteine zwitterion + betaine ⇌ N,N-dimethylglycine zwitterion + L-methionine zwitterion  (intracellular)
   Genes: OCAR_6751 or OCAR_7439
   KEGG R02821

32. aminoacetone:oxygen oxidoreductase(deaminating) (MNXR314_i), EC 1.4.3.21, 1.4.3.4
   NH4(+) + hydrogen peroxide + methylglyoxal ⇌ ammonioacetone + H2O + dioxygen  (intracellular)
   Genes: OCAR_4306
   KEGG R02529

33. choline:acceptor 1-oxidoreductase (MNXR56289_i), EC 1.1.99.1
   choline + an oxidized electron acceptor ⇌ AH2 + betaine aldehyde  (intracellular)
   Genes: MetaCyc_GJPZ_1325_MONOMER
   KEGG R01025